bin26.mdl (vicru93/Community-scale-metabolic-modelling-in-AD): Lysine biosynthesis
Organism: an organism or community that the file does not name
11 reactions and 14 genes.
The model file names no subsystems; reactions are grouped by the subsystem or pathway that their identifiers have in BiGG, VMH, KEGG or MetaCyc, so a group may be only a fragment of its pathway.

1. L-aspartate-4-semialdehyde hydro-lyase [adding pyruvate and cyclizing; (2S,4S)-4-hydroxy-2,3,4,5-tetrahydrodipicolinate-forming], EC 4.3.3.7
   Pyruvate + L-Aspartate4-semialdehyde → H2O + H+ + (2S,4S)-4-Hydroxy-2,3,4,5-tetrahydrodipicolinate  (cytosol)
   Genes: Anotacion_Arquea_Bin26_A6.CDS.177_mRNA and Anotacion_Arquea_Bin26_A6.CDS.177

2. 2,3,4,5-tetrahydrodipicolinate:NADP+ 4-oxidoreductase
   H2O + NADP + tetrahydrodipicolinate ⇌ NADPH + H+ + (2S,4S)-4-Hydroxy-2,3,4,5-tetrahydrodipicolinate  (cytosol)
   Genes: Anotacion_Arquea_Bin26_A6.CDS.176 and Anotacion_Arquea_Bin26_A6.CDS.176_mRNA and Anotacion_Arquea_Bin26_A6.CDS.147 and Anotacion_Arquea_Bin26_A6.CDS.147_mRNA

3. 2,3,4,5-tetrahydrodipicolinate:NAD+ 4-oxidoreductase, EC 1.17.1.8
   H2O + NAD + tetrahydrodipicolinate ⇌ NADH + H+ + (2S,4S)-4-Hydroxy-2,3,4,5-tetrahydrodipicolinate  (cytosol)
   Genes: Anotacion_Arquea_Bin26_A6.CDS.176 and Anotacion_Arquea_Bin26_A6.CDS.176_mRNA and Anotacion_Arquea_Bin26_A6.CDS.147 and Anotacion_Arquea_Bin26_A6.CDS.147_mRNA

4. rxn03012, EC 3.5.99.-
   L-2-Amino-6-oxopimelate → H2O + H+ + tetrahydrodipicolinate  (cytosol)

5. 2,3,4,5-Tetrahydrodipicolinate:NADP+ oxidoreductase, EC 1.3.1.26
   NADP + tetrahydrodipicolinate ⇌ NADPH + H+ + Dihydrodipicolinate  (cytosol)
   Genes: Anotacion_Arquea_Bin26_A6.CDS.176 and Anotacion_Arquea_Bin26_A6.CDS.176_mRNA and Anotacion_Arquea_Bin26_A6.CDS.147 and Anotacion_Arquea_Bin26_A6.CDS.147_mRNA

6. Acetyl-CoA:L-2,3,4,5-tetrahydrodipicolinate N2-acetyltransferase, EC 2.3.1.89
   H2O + Acetyl-CoA + tetrahydrodipicolinate → CoA + L-2-Acetamido-6-oxopimelate  (cytosol)

7. Acetyl-L,L-diaminopimelate aminotransferase, EC 2.6.1.-
   L-2-Acetamido-6-oxopimelate + L-Glutamate → 2-Oxoglutarate + N-acetyl-LL-2,6-diaminopimelate  (cytosol)

8. LL-2,6-diaminoheptanedioate:2-oxoglutarate aminotransferase, EC 2.6.1.83
   2-Oxoglutarate + LL-2,6-Diaminopimelate → H2O + L-Glutamate + H+ + tetrahydrodipicolinate  (cytosol)
   Genes: Anotacion_Arquea_Bin26_A6.CDS.1276 and Anotacion_Arquea_Bin26_A6.CDS.1276_mRNA

9. N6-Acetyl-LL-2,6-diaminoheptanedioate amidohydrolase, EC 3.5.1.47
   H2O + N-acetyl-LL-2,6-diaminopimelate ⇌ Acetate + LL-2,6-Diaminopimelate  (cytosol)
   Genes: Anotacion_Arquea_Bin26_A6.CDS.1553_mRNA and Anotacion_Arquea_Bin26_A6.CDS.1553

10. LL-2,6-Diaminoheptanedioate 2-epimerase, EC 5.1.1.7
   LL-2,6-Diaminopimelate ⇌ meso-2,6-Diaminopimelate  (cytosol)
   Genes: Anotacion_Arquea_Bin26_A6.CDS.288_mRNA and Anotacion_Arquea_Bin26_A6.CDS.288

11. meso-2,6-diaminoheptanedioate carboxy-lyase (L-lysine-forming), EC 4.1.1.20
   H+ + meso-2,6-Diaminopimelate → CO2 + L-Lysine  (cytosol)
   Genes: Anotacion_Arquea_Bin26_A6.CDS.287 and Anotacion_Arquea_Bin26_A6.CDS.287_mRNA

Genes: Anotacion_Arquea_Bin26_A6.CDS.288_mRNA, Anotacion_Arquea_Bin26_A6.CDS.288, Anotacion_Arquea_Bin26_A6.CDS.1553_mRNA, Anotacion_Arquea_Bin26_A6.CDS.1553, Anotacion_Arquea_Bin26_A6.CDS.287, Anotacion_Arquea_Bin26_A6.CDS.287_mRNA, Anotacion_Arquea_Bin26_A6.CDS.1276, Anotacion_Arquea_Bin26_A6.CDS.1276_mRNA, Anotacion_Arquea_Bin26_A6.CDS.176, Anotacion_Arquea_Bin26_A6.CDS.176_mRNA, Anotacion_Arquea_Bin26_A6.CDS.147, Anotacion_Arquea_Bin26_A6.CDS.147_mRNA, Anotacion_Arquea_Bin26_A6.CDS.177_mRNA, Anotacion_Arquea_Bin26_A6.CDS.177